Thiamine metabolism in Streptococcus agalactiae GB00933
Subsystem of AGORA2 Streptococcus agalactiae GB00933, a genome-scale metabolic model of Streptococcus agalactiae GB00933, version 2.01. It holds 10 reactions and 17 genes.

reaction | equation | compartment | EC | gene rule | PMID
THII: tRNA uracil 4-sulfurtransferase | Adenylyl-[ThiS protein] + S-sulfanylcysteine-[IscS protein] + NADPH ⇌ AMP + HS-[IscS protein] + NADP+ + Thiocarboxy-[ThiS protein] | cytosol | - | 1154955.3.1178_21.peg | -
THZPSN: thiazole phosphate synthesis | ATP + L-cysteine + 1-deoxy-D-xylulose 5-phosphate + L-tyrosine → 4-Hydroxy-benzyl alcohol + 4-Methyl-5-(2-phosphoethyl)-thiazole + L-alanine + AMP + CO2 + H2O + H+ + Diphosphate | cytosol | - | unknown genes and (SAG0364_RS116780 or WP_000863502.1 or WP_000173346.1 or WP_000639603.1) and unknown genes | -
TMPPP: thiamine-phosphate diphosphorylase | 2-Methyl-4-amino-5-hydroxymethylpyrimidine diphosphate + 4-Methyl-5-(2-phosphoethyl)-thiazole + H+ → Diphosphate + Thiamin monophosphate | cytosol | 2.5.1.3 | SAG0364_RS113745 | -
TMPK: thiamine-phosphate kinase | ATP + Thiamin monophosphate → ADP + Thiamine diphosphate | cytosol | 2.7.4.16 | WP_000241524.1 or SAG0364_RS114725 | -
TMPPP_1: Thiamine-phosphate diphosphorylase | 2-Methyl-4-amino-5-hydroxymethylpyrimidine diphosphate + 4-Methyl-5-[2-(phosphonooxy)ethyl]-1,3-thiazole-2-carboxylate + 2 H+ ⇌ CO2 + Diphosphate + Thiamin monophosphate | cytosol | - | 1154955.3.1333_5.peg | -
TMDPK: Thiamin Pyrophosphokinase (Ec 2.7.6.2) | ATP + Thiamin → AMP + H+ + Thiamine diphosphate | cytosol | 2.7.6.2 | SAG0364_RS113410 | -
TMN: thiaminase | H2O + Thiamin → 4-Amino-5-hydroxymethyl-2-methylpyrimidine + 4-Methyl-5-(2-hydroxyethyl)-thiazole + H+ | cytosol | 3.5.99.2 | SAG0364_RS0110465 or (SAG0364_RS113940 or WP_001263964.1) | -
HMPK1: hydroxymethylpyrimidine kinase (ATP) | 4-Amino-5-hydroxymethyl-2-methylpyrimidine + ATP → 4-Amino-2-methyl-5-phosphomethylpyrimidine + ADP + H+ | cytosol | 2.7.1.49 | SAG0364_RS113755 | -
PMPK: phosphomethylpyrimidine kinase | 4-Amino-2-methyl-5-phosphomethylpyrimidine + ATP → 2-Methyl-4-amino-5-hydroxymethylpyrimidine diphosphate + ADP | cytosol | 2.7.4.7 | 1154955.3.1331_18.peg | -
HETZK: hydroxyethylthiazole kinase | 4-Methyl-5-(2-hydroxyethyl)-thiazole + ATP → 4-Methyl-5-(2-phosphoethyl)-thiazole + ADP + H+ | cytosol | 2.7.1.50 | WP_000280416.1 or SAG0364_RS113750 | -